Pathway: Biotin metabolism - Bacillus anthracis Sterne
KEGG pathway bat00780
Organism: Bacillus anthracis Sterne (Prokaryotes > Bacteria > Bacilli > Bacillus)
The steps and any description are KEGG's general ones. This genome's genes are matched to them by orthology.
Class: Metabolism > Metabolism of cofactors and vitamins

[Pimeloyl-ACP biosynthesis, BioC-BioH pathway, malonyl-ACP => pimeloyl-ACP (module M00572, complete in this genome)]
Step 1: Malonyl-[acyl-carrier protein] => Malonyl-[acp] methyl ester. S-Adenosyl-L-methionine + Malonyl-[acyl-carrier protein] <=> S-Adenosyl-L-homocysteine + Malonyl-[acp] methyl ester (R09543, EC 2.1.1.197). Catalysed by malonyl-CoA O-methyltransferase: BAS4024.
Step 2: Malonyl-[acp] methyl ester => 3-Ketoglutaryl-[acp] methyl ester. Malonyl-[acp] methyl ester + Malonyl-[acyl-carrier protein] <=> 3-Ketoglutaryl-[acp] methyl ester + CO2 + Acyl-carrier protein (R10115, EC 2.3.1.179). Catalysed by 3-oxoacyl-[acyl-carrier-protein] synthase II: BAS1096.
Step 3: 3-Ketoglutaryl-[acp] methyl ester => 3-Hydroxyglutaryl-[acp] methyl ester. 3-Ketoglutaryl-[acp] methyl ester + NADPH + H+ <=> 3-Hydroxyglutaryl-[acp] methyl ester + NADP+ (R10116, EC 1.1.1.100). Catalysed by 3-oxoacyl-[acyl-carrier protein] reductase: BAS3188, BAS3349, BAS3702, BAS4522, BAS3138, BAS3635, BAS1712, BAS2979, BAS0174.
Step 4: 3-Hydroxyglutaryl-[acp] methyl ester => Enoylglutaryl-[acp] methyl ester. 3-Hydroxyglutaryl-[acp] methyl ester <=> Enoylglutaryl-[acp] methyl ester + H2O (R10117, EC 4.2.1.59). Catalysed by 3-hydroxyacyl-[acyl-carrier-protein] dehydratase: BAS2701, BAS5116.
Step 5: Enoylglutaryl-[acp] methyl ester => Glutaryl-[acp] methyl ester. Enoylglutaryl-[acp] methyl ester + NADPH + H+ <=> Glutaryl-[acp] methyl ester + NADP+ (R10118, EC 1.3.1.10). Catalysed by enoyl-[acyl-carrier protein] reductase I: BAS1139.
Step 6: Glutaryl-[acp] methyl ester => 3-Ketopimeloyl-[acp] methyl ester. Glutaryl-[acp] methyl ester + Malonyl-[acyl-carrier protein] <=> 3-Ketopimeloyl-[acp] methyl ester + CO2 + Acyl-carrier protein (R10119, EC 2.3.1.179). Catalysed by 3-oxoacyl-[acyl-carrier-protein] synthase II: BAS1096.
Step 7: 3-Ketopimeloyl-[acp] methyl ester => 3-Hydroxypimeloyl-[acp] methyl ester. 3-Ketopimeloyl-[acp] methyl ester + NADPH + H+ <=> 3-Hydroxypimeloyl-[acp] methyl ester + NADP+ (R10120, EC 1.1.1.100). Catalysed by 3-oxoacyl-[acyl-carrier protein] reductase: BAS3188, BAS3349, BAS3702, BAS4522, BAS3138, BAS3635, BAS1712, BAS2979, BAS0174.
Step 8: 3-Hydroxypimeloyl-[acp] methyl ester => Enoylpimeloyl-[acp] methyl ester. 3-Hydroxypimeloyl-[acp] methyl ester <=> Enoylpimeloyl-[acp] methyl ester + H2O (R10121, EC 4.2.1.59). Catalysed by 3-hydroxyacyl-[acyl-carrier-protein] dehydratase: BAS2701, BAS5116.
Step 9: Enoylpimeloyl-[acp] methyl ester => Pimeloyl-[acyl-carrier protein] methyl ester. Enoylpimeloyl-[acp] methyl ester + NADPH + H+ <=> Pimeloyl-[acyl-carrier protein] methyl ester + NADP+ (R10122, EC 1.3.1.10). Catalysed by enoyl-[acyl-carrier protein] reductase I: BAS1139.
Step 10: Pimeloyl-[acyl-carrier protein] methyl ester => Pimeloyl-[acyl-carrier protein]. Pimeloyl-[acyl-carrier protein] methyl ester + H2O <=> Pimeloyl-[acyl-carrier protein] + Methanol (R09725, EC 3.1.1.85). Catalysed by pimeloyl-[acyl-carrier protein] methyl ester esterase: BAS4025.

[Biotin biosynthesis, pimeloyl-ACP/CoA => biotin (module M00123, complete in this genome)]
Step 1: Pimeloyl-[acyl-carrier protein] => 8-Amino-7-oxononanoate. Pimeloyl-[acyl-carrier protein] + L-Alanine <=> 8-Amino-7-oxononanoate + Acyl-carrier protein + CO2 (R10124, EC 2.3.1.47). Catalysed by 8-amino-7-oxononanoate synthase: BAS4026.
Step 2: New starting compound: Pimeloyl-CoA => 8-Amino-7-oxononanoate. Pimeloyl-CoA + L-Alanine <=> 8-Amino-7-oxononanoate + CoA + CO2 (R03210, EC 2.3.1.47). Catalysed by 8-amino-7-oxononanoate synthase: BAS4026.
Step 3: 8-Amino-7-oxononanoate => 7,8-Diaminononanoate. S-Adenosyl-L-methionine + 8-Amino-7-oxononanoate <=> S-Adenosyl-4-methylthio-2-oxobutanoate + 7,8-Diaminononanoate (R03231, EC 2.6.1.62). Catalysed by adenosylmethionine---8-amino-7-oxononanoate aminotransferase: BAS4028.
Step 4: 7,8-Diaminononanoate => Dethiobiotin. ATP + 7,8-Diaminononanoate + CO2 <=> ADP + Orthophosphate + Dethiobiotin (R03182, EC 6.3.3.3). Catalysed by dethiobiotin synthetase: BAS4027.
Step 5: Dethiobiotin => Biotin. Dethiobiotin + Sulfur donor + 2 S-Adenosyl-L-methionine + 2 e- + 2 H+ <=> Biotin + 2 L-Methionine + 2 5'-Deoxyadenosine (R01078, EC 2.8.1.6). Catalysed by biotin synthase: BAS4023.

[Further reactions]
- 8-Amino-7-(carboxyamino)nonanoate => Dethiobiotin. 8-Amino-7-(carboxyamino)nonanoate + ATP <=> Dethiobiotin + ADP + Orthophosphate (R12934, EC 6.3.3.3). Catalysed by dethiobiotin synthetase: BAS4027.
- Biotin => Biotinyl-5'-AMP. ATP + Biotin <=> Diphosphate + Biotinyl-5'-AMP (R01074, EC 6.3.4.15). Catalysed by BirA family transcriptional regulator, biotin operon repressor / biotin---[acetyl-CoA-carboxylase] ligase: BAS1447.
- Biotinyl-5'-AMP => Holo-[carboxylase]. Biotinyl-5'-AMP + Apo-[carboxylase] <=> AMP + Holo-[carboxylase] (R05145, EC 6.3.4.15). Catalysed by BirA family transcriptional regulator, biotin operon repressor / biotin---[acetyl-CoA-carboxylase] ligase: BAS1447.

[Modules complete in this genome]
- Biotin biosynthesis, pimeloyl-ACP/CoA => biotin (M00123)
- Pimeloyl-ACP biosynthesis, BioC-BioH pathway, malonyl-ACP => pimeloyl-ACP (M00572)
